Glycerophospholipid metabolism in Levilactobacillus brevis ATCC 367
Subsystem of KBase model GCF_000014465.1, a genome-scale metabolic model of Levilactobacillus brevis ATCC 367. It holds 44 reactions and 11 genes.
The model file names no subsystems; reactions are grouped by the subsystem or pathway that their identifiers have in BiGG, VMH, KEGG or MetaCyc, so a group may be only a fragment of its pathway.

- ATP + 1,2-Diacyl-sn-glycerol ditetradec-7-enoyl <-> ADP + 1,2-ditetradec-7-enoyl-sn-glycerol 3-phosphate in the cytosol. diacylglycerol kinase (n-C14:1) (EC 2.7.1.107), encoded by LVIS_RS15190.
- CTP + 1,2-ditetradec-7-enoyl-sn-glycerol 3-phosphate <-> PPi + H+ + CDP-1,2-ditetradec-7-enoylglycerol in the cytosol. CDP-diacylglycerol synthetase (n-C14:1) (EC 2.7.7.41), encoded by LVIS_RS18080.
- Glycerol-3-phosphate + CDP-1,2-ditetradec-7-enoylglycerol <-> CMP + Phosphatidylglycerophosphate ditetradec-7-enoyl in the cytosol. Phosphatidylglycerol synthase (n-C14:1) (EC 2.7.8.5), encoded by LVIS_RS17570.
- H2O + Glycerophosphoglycerol -> H+ + Glycerol-3-phosphate + Glycerol in the cytosol. Glycerophosphodiester phosphodiesterase (Glycerophosphoglycerol) (EC 3.1.4.46), encoded by LVIS_RS12120 and LVIS_RS16385 and LVIS_RS17710.
- NADP + Glycerol-3-phosphate <-> NADPH + H+ + Glycerone-phosphate in the cytosol. sn-Glycerol-3-phosphate:NADP+ 2-oxidoreductase (EC 1.1.1.94), encoded by LVIS_RS14680.
- NAD + Glycerol-3-phosphate <-> NADH + H+ + Glycerone-phosphate in the cytosol. sn-Glycerol-3-phosphate:NAD+ 2-oxidoreductase (EC 1.1.1.8, 1.1.1.94), encoded by LVIS_RS14680.
- H+ + Glycerol-3-phosphate + Octadecanoyl-ACP -> ACP + 1-octadecanoyl-sn-glycerol 3-phosphate in the cytosol. glycerol-3-phosphate acyltransferase (C18:0) (EC 2.3.1.15), encoded by LVIS_RS15450 and LVIS_RS16190.
- 2 H+ + Octadecanoyl-ACP + 1-octadecanoyl-sn-glycerol 3-phosphate -> ACP + 1,2-dioctadecanoyl-sn-glycerol 3-phosphate in the cytosol. 1-octadecanoyl-sn-glycerol 3-phosphate O-acyltransferase (n-C18:0) (EC 2.3.1.51), encoded by LVIS_RS18135.
- CTP + 1,2-dioctadecanoyl-sn-glycerol 3-phosphate <-> PPi + H+ + CDP-1,2-dioctadecanoylglycerol in the cytosol. CDP-diacylglycerol synthetase (n-C18:0) (EC 2.7.7.41), encoded by LVIS_RS18080.
- Glycerol-3-phosphate + CDP-1,2-dioctadecanoylglycerol <-> CMP + Phosphatidylglycerophosphate dioctadecanoyl in the cytosol. Phosphatidylglycerol synthase (n-C18:0) (EC 2.7.8.5), encoded by LVIS_RS17570.
- H2O + Phosphatidylglycerophosphate dioctadecanoyl -> Phosphate + H+ + Phosphatidylglycerol dioctadecanoyl in the cytosol. phosphatidylglycerol phosphate phosphatase (n-C18:0) (EC 3.1.3.27), no gene assigned.
- L-Serine + CDP-1,2-dioctadecanoylglycerol -> CMP + 2 H+ + phosphatidylserine dioctadecanoyl in the cytosol. Phosphatidylserine syntase (n-C18:0) (EC 2.7.8.8), no gene assigned.
- 2 H+ + phosphatidylserine dioctadecanoyl -> CO2 + phosphatidylethanolamine dioctadecanoyl in the cytosol. Phosphatidylserine decarboxylase (n-C18:0) (EC 4.1.1.65), no gene assigned.
- ATP + 1,2-Diacyl-sn-glycerol dioctadecanoyl <-> ADP + 1,2-dioctadecanoyl-sn-glycerol 3-phosphate in the cytosol. diacylglycerol kinase (n-C18:0) (EC 2.7.1.107), encoded by LVIS_RS15190.
- Glycerol-3-phosphate + CDP-1,2-dihexadecanoylglycerol <-> CMP + Phosphatidylglycerophosphate dihexadecanoyl in the cytosol. Phosphatidylglycerol synthase (n-C16:0) (EC 2.7.8.5), encoded by LVIS_RS17570.
- Glycerol-3-phosphate + CDP-1,2-dioctadec-11-enoylglycerol <-> CMP + Phosphatidylglycerophosphate dioctadec-11-enoyl in the cytosol. Phosphatidylglycerol synthase (n-C18:1) (EC 2.7.8.5), encoded by LVIS_RS17570.
- Glycerol-3-phosphate + Dodecanoyl-ACP -> ACP + 1-dodecanoyl-sn-glycerol 3-phosphate in the cytosol. glycerol-3-phosphate acyltransferase (C12:0) (EC 2.3.1.15), encoded by LVIS_RS16190 and LVIS_RS15450.
- H+ + Dodecanoyl-ACP + 1-dodecanoyl-sn-glycerol 3-phosphate -> ACP + 1,2-didodecanoyl-sn-glycerol 3-phosphate in the cytosol. 1-tetradecanoyl-sn-glycerol 3-phosphate O-acyltransferase (n-C12:0) (EC 2.3.1.51), encoded by LVIS_RS18135.
- CTP + 1,2-didodecanoyl-sn-glycerol 3-phosphate <-> PPi + H+ + CDP-1,2-didodecanoylglycerol in the cytosol. CDP-diacylglycerol synthetase (n-C12:0) (EC 2.7.7.41), encoded by LVIS_RS18080.
- Glycerol-3-phosphate + CDP-1,2-didodecanoylglycerol <-> CMP + Phosphatidylglycerophosphate didodecanoyl in the cytosol. Phosphatidylglycerol synthase (n-C12:0) (EC 2.7.8.5), encoded by LVIS_RS17570.
- ATP + 1,2-Diacyl-sn-glycerol didodecanoyl <-> ADP + 1,2-didodecanoyl-sn-glycerol 3-phosphate in the cytosol. diacylglycerol kinase (n-C12:0) (EC 2.7.1.107), encoded by LVIS_RS15190.
- Glycerol-3-phosphate + Myristoyl-ACP -> ACP + 1-tetradecanoyl-sn-glycerol 3-phosphate in the cytosol. glycerol-3-phosphate acyltransferase (C14:0) (EC 2.3.1.15), encoded by LVIS_RS16190 and LVIS_RS15450.
- H+ + Myristoyl-ACP + 1-tetradecanoyl-sn-glycerol 3-phosphate -> ACP + 1,2-ditetradecanoyl-sn-glycerol 3-phosphate in the cytosol. 1-tetradecanoyl-sn-glycerol 3-phosphate O-acyltransferase (n-C14:0) (EC 2.3.1.51), encoded by LVIS_RS18135.
- CTP + 1,2-ditetradecanoyl-sn-glycerol 3-phosphate <-> PPi + H+ + CDP-1,2-ditetradecanoylglycerol in the cytosol. CDP-diacylglycerol synthetase (n-C14:0) (EC 2.7.7.41), encoded by LVIS_RS18080.
- Glycerol-3-phosphate + CDP-1,2-ditetradecanoylglycerol <-> CMP + Phosphatidylglycerophosphate ditetradecanoyl in the cytosol. Phosphatidylglycerol synthase (n-C14:0) (EC 2.7.8.5), encoded by LVIS_RS17570.
- ATP + 1,2-Diacyl-sn-glycerol ditetradecanoyl <-> ADP + 1,2-ditetradecanoyl-sn-glycerol 3-phosphate in the cytosol. diacylglycerol kinase (n-C14:0) (EC 2.7.1.107), encoded by LVIS_RS15190.
- 2 H+ + Glycerol-3-phosphate + Octadecenoyl-ACP -> ACP + 1-octadec-11-enoyl-sn-glycerol 3-phosphate in the cytosol. glycerol-3-phosphate acyltransferase (C18:1) (EC 2.3.1.15), encoded by LVIS_RS16190 and LVIS_RS15450.
- H+ + Octadecenoyl-ACP + 1-octadec-11-enoyl-sn-glycerol 3-phosphate -> ACP + 1,2-dioctadec-11-enoyl-sn-glycerol 3-phosphate in the cytosol. 1-octadec-7-enoyl-sn-glycerol 3-phosphate O-acyltransferase (n-C18:1) (EC 2.3.1.51), encoded by LVIS_RS18135.
- ATP + 1,2-Diacyl-sn-glycerol dioctadec-11-enoyl <-> ADP + 1,2-dioctadec-11-enoyl-sn-glycerol 3-phosphate in the cytosol. diacylglycerol kinase (n-C18:1) (EC 2.7.1.107), encoded by LVIS_RS15190.
- CTP + 1,2-dioctadec-11-enoyl-sn-glycerol 3-phosphate <-> PPi + H+ + CDP-1,2-dioctadec-11-enoylglycerol in the cytosol. CDP-diacylglycerol synthetase (n-C18:1) (EC 2.7.7.41), encoded by LVIS_RS18080.
- CTP + Glycerol-3-phosphate <-> PPi + CDPglycerol in the cytosol. CTP:sn-glycerol-3-phosphate cytidylyltransferase (EC 2.7.7.39), encoded by LVIS_RS19175.
- 2 H+ + Glycerol-3-phosphate + Tetradecenoyl-ACP -> ACP + 1-tetradec-7-enoyl-sn-glycerol 3-phosphate in the cytosol. glycerol-3-phosphate acyltransferase (C14:1) (EC 2.3.1.15), encoded by LVIS_RS15450 and LVIS_RS16190.
- H+ + Tetradecenoyl-ACP + 1-tetradec-7-enoyl-sn-glycerol 3-phosphate -> ACP + 1,2-ditetradec-7-enoyl-sn-glycerol 3-phosphate in the cytosol. 1-tetradec-7-enoyl-sn-glycerol 3-phosphate O-acyltransferase (n-C14:1) (EC 2.3.1.51), encoded by LVIS_RS18135.
- 2 H+ + Glycerol-3-phosphate + Hexadecenoyl-ACP -> ACP + 1-hexadec-9-enoyl-sn-glycerol 3-phosphate in the cytosol. glycerol-3-phosphate acyltransferase (C16:1) (EC 2.3.1.15), encoded by LVIS_RS16190 and LVIS_RS15450.
- H+ + Hexadecenoyl-ACP + 1-hexadec-9-enoyl-sn-glycerol 3-phosphate -> ACP + 1,2-dihexadec-9-enoyl-sn-glycerol 3-phosphate in the cytosol. 1-hexadec-7-enoyl-sn-glycerol 3-phosphate O-acyltransferase (n-C16:1) (EC 2.3.1.51), encoded by LVIS_RS18135.
- CTP + 1,2-dihexadec-9-enoyl-sn-glycerol 3-phosphate <-> PPi + H+ + CDP-1,2-dihexadec-9-enoylglycerol in the cytosol. CDP-diacylglycerol synthetase (n-C16:1) (EC 2.7.7.41), encoded by LVIS_RS18080.
- Glycerol-3-phosphate + CDP-1,2-dihexadec-9-enoylglycerol <-> CMP + Phosphatidylglycerophosphate dihexadec-9-enoyl in the cytosol. Phosphatidylglycerol synthase (n-C16:1) (EC 2.7.8.5), encoded by LVIS_RS17570.
- ATP + 1,2-Diacyl-sn-glycerol dihexadec-9-enoyl <-> ADP + 1,2-dihexadec-9-enoyl-sn-glycerol 3-phosphate in the cytosol. diacylglycerol kinase (n-C16:1) (EC 2.7.1.107), encoded by LVIS_RS15190.
- 2 H+ + Glycerol-3-phosphate + Palmitoyl-ACP -> ACP + 1-hexadecanoyl-sn-glycerol 3-phosphate in the cytosol. glycerol-3-phosphate acyltransferase (C16:0) (EC 2.3.1.15), encoded by LVIS_RS16190 and LVIS_RS15450.
- H+ + Palmitoyl-ACP + 1-hexadecanoyl-sn-glycerol 3-phosphate -> ACP + 1,2-dihexadecanoyl-sn-glycerol 3-phosphate in the cytosol. 1-hexadecanoyl-sn-glycerol 3-phosphate O-acyltransferase (n-C16:0) (EC 2.3.1.51), encoded by LVIS_RS18135.
- ATP + 1,2-Diacyl-sn-glycerol dihexadecanoyl <-> ADP + 1,2-dihexadecanoyl-sn-glycerol 3-phosphate in the cytosol. diacylglycerol kinase (n-C16:0) (EC 2.7.1.107), encoded by LVIS_RS15190.
- CTP + 1,2-dihexadecanoyl-sn-glycerol 3-phosphate <-> PPi + H+ + CDP-1,2-dihexadecanoylglycerol in the cytosol. CDP-diacylglycerol synthetase (n-C16:0) (EC 2.7.7.41), encoded by LVIS_RS18080.
- H2O + Glycerophosphocholine -> H+ + Glycerol-3-phosphate + Choline in the cytosol. sn-Glycero-3-phosphocholine glycerophosphohydrolase (EC 3.1.4.2, 3.1.4.46), encoded by LVIS_RS12120 and LVIS_RS16385 and LVIS_RS17710.
- H2O + Glycerophosphoethanolamine -> H+ + Glycerol-3-phosphate + Aminoethanol in the cytosol. sn-Glycero-3-phosphoethanolamine glycerophosphohydrolase (EC 3.1.4.2, 3.1.4.46), encoded by LVIS_RS12120 and LVIS_RS16385 and LVIS_RS17710.

Genes: LVIS_RS18135, LVIS_RS15190, LVIS_RS18080, LVIS_RS12120, LVIS_RS16385, LVIS_RS17710, LVIS_RS14680, LVIS_RS15450, LVIS_RS16190, LVIS_RS17570, LVIS_RS19175